A KEGG organism pathway
Organism: Novilysobacter ciconiae (Prokaryotes > Bacteria > other Gammaproteobacteria > Novilysobacter)
The steps and any description are KEGG's general ones. This genome's genes are matched to them by orthology.
Only part of this genome's gene assignments is listed here. (part 4 of 6)

## Reaction sequence 51
1. L-Glutamine <=> Carbamoyl phosphate. 2 ATP + L-Glutamine + HCO3- + H2O <=> 2 ADP + Orthophosphate + L-Glutamate + Carbamoyl phosphate (R00575, EC 6.3.5.5). Catalysed by carbamoyl-phosphate synthase large subunit: carB (INQ41_07635); carbamoyl-phosphate synthase small subunit: carA (INQ41_07640).
2. Carbamoyl phosphate <=> N-Carbamoyl-L-aspartate. Carbamoyl phosphate + L-Aspartate <=> Orthophosphate + N-Carbamoyl-L-aspartate (R01397, EC 2.1.3.2). Catalysed by aspartate carbamoyltransferase catalytic subunit: INQ41_10225.
3. N-Carbamoyl-L-aspartate <=> (S)-Dihydroorotate. (S)-Dihydroorotate + H2O <=> N-Carbamoyl-L-aspartate (R01993, EC 3.5.2.3). Catalysed by dihydroorotase: INQ41_05250.
4. (S)-Dihydroorotate <=> Orotate. (S)-Dihydroorotate + Quinone <=> Orotate + Hydroquinone (R01868, EC 1.3.5.2). Catalysed by dihydroorotate dehydrogenase: INQ41_05100.
5. Orotate + 5-Phospho-alpha-D-ribose 1-diphosphate <=> Orotidine 5'-phosphate. Orotidine 5'-phosphate + Diphosphate <=> Orotate + 5-Phospho-alpha-D-ribose 1-diphosphate (R01870, EC 2.4.2.10). Catalysed by orotate phosphoribosyltransferase: pyrE (INQ41_00830).
6. Orotidine 5'-phosphate <=> UMP. Orotidine 5'-phosphate <=> UMP + CO2 (R00965, EC 4.1.1.23). Catalysed by orotidine-5'-phosphate decarboxylase: pyrF (INQ41_02235).

## Reaction sequence 52 (genes listed for only part of it)
1. L-Tryptophan <=> L-Formylkynurenine. Reaction R00678 (INQ41_01625), as in step 1 of reaction sequence 50.
2. L-Formylkynurenine <=> L-Kynurenine. Reaction R01959.
3. L-Kynurenine <=> 3-Hydroxy-L-kynurenine. Reaction R01960 (INQ41_07820), as in step 3 of reaction sequence 50.
4. 3-Hydroxy-L-kynurenine <=> 3-Hydroxyanthranilate. Reaction R02668 (kynU), as in step 4 of reaction sequence 50.
5. 3-Hydroxyanthranilate <=> 2-Amino-3-carboxymuconate semialdehyde. Reaction R02665 (INQ41_07805), as in step 5 of reaction sequence 50.
6. 2-Amino-3-carboxymuconate semialdehyde <=> 2-Aminomuconate semialdehyde. 2-Amino-3-carboxymuconate semialdehyde <=> 2-Aminomuconate semialdehyde + CO2 (R04323, EC 4.1.1.45). Catalysed by aminocarboxymuconate-semialdehyde decarboxylase: INQ41_07810.
7. 2-Aminomuconate semialdehyde <=> 2-Aminomuconate. 2-Aminomuconate semialdehyde + NAD+ + H2O <=> 2-Aminomuconate + H+ + NADH (R03889, EC 1.2.1.32). Catalysed by aminomuconate-semialdehyde/2-hydroxymuconate-6-semialdehyde dehydrogenase: INQ41_07790.

## Reaction sequence 53 (genes listed for only part of it)
1. D-Erythrose 4-phosphate <=> 4-Phospho-D-erythronate. Reaction R01825.
2. 4-Phospho-D-erythronate <=> 2-Oxo-3-hydroxy-4-phosphobutanoate. Reaction R04210.
3. 2-Oxo-3-hydroxy-4-phosphobutanoate <=> O-Phospho-4-hydroxy-L-threonine. O-Phospho-4-hydroxy-L-threonine + 2-Oxoglutarate <=> 2-Oxo-3-hydroxy-4-phosphobutanoate + L-Glutamate (R05085, EC 2.6.1.52). Catalysed by phosphoserine aminotransferase: serC (INQ41_08125).
4. O-Phospho-4-hydroxy-L-threonine <=> 2-Amino-3-oxo-4-phosphonooxybutyrate. O-Phospho-4-hydroxy-L-threonine + NAD+ <=> 2-Amino-3-oxo-4-phosphonooxybutyrate + NADH + H+ (R05681, EC 1.1.1.262). Catalysed by 4-hydroxythreonine-4-phosphate dehydrogenase: pdxA (INQ41_10675).
5. 2-Amino-3-oxo-4-phosphonooxybutyrate <=> 3-Amino-2-oxopropyl phosphate. 2-Amino-3-oxo-4-phosphonooxybutyrate <=> 3-Amino-2-oxopropyl phosphate + CO2 (R07406, EC 1.1.1.262). Catalysed by 4-hydroxythreonine-4-phosphate dehydrogenase: pdxA.
6. 3-Amino-2-oxopropyl phosphate <=> Pyridoxine phosphate. 3-Amino-2-oxopropyl phosphate + 1-Deoxy-D-xylulose 5-phosphate <=> Pyridoxine phosphate + Orthophosphate + 2 H2O (R05838, EC 2.6.99.2). Catalysed by pyridoxine 5-phosphate synthase: INQ41_00055.
7. Pyridoxine phosphate <=> Pyridoxal phosphate. Pyridoxine phosphate + Oxygen <=> Hydrogen peroxide + Pyridoxal phosphate (R00278, EC 1.4.3.5). Catalysed by pyridoxamine 5'-phosphate oxidase: pdxH (INQ41_10275).

## Reaction sequence 54 (genes listed for only part of it)
1. L-Valine <=> 3-Methyl-2-oxobutanoic acid. Reaction R01214 (INQ41_02860), as in step 5 of reaction sequence 7.
2. 3-Methyl-2-oxobutanoic acid <=> 2-Dehydropantoate. 5,10-Methylenetetrahydrofolate + 3-Methyl-2-oxobutanoic acid + H2O <=> Tetrahydrofolate + 2-Dehydropantoate (R01226, EC 2.1.2.11). Catalysed by 3-methyl-2-oxobutanoate hydroxymethyltransferase: panB (INQ41_08670).
3. 2-Dehydropantoate <=> (R)-Pantoate. Reaction R02472.
4. New starting compound: L-Aspartate <=> beta-Alanine. L-Aspartate <=> beta-Alanine + CO2 (R00489, EC 4.1.1.11). Catalysed by aspartate 1-decarboxylase: INQ41_08660.
5. (R)-Pantoate + beta-Alanine <=> Pantothenate. ATP + (R)-Pantoate + beta-Alanine <=> AMP + Diphosphate + Pantothenate (R02473, EC 6.3.2.1). Catalysed by pantoate--beta-alanine ligase: INQ41_08665.

## Reaction sequence 55 (genes listed for only part of it)
1. Nitrate <=> Nitrite. Reaction R00798.
2. Nitrite <=> Nitric oxide. Nitric oxide + H2O + Ferricytochrome c <=> Nitrite + Ferrocytochrome c + H+ (R00783, EC 1.7.2.1). Catalysed by nitrite reductase (NO-forming): nirK (INQ41_07345), nirK (INQ41_11305). Alternatively: Nitric oxide + H2O + Oxidized azurin <=> Nitrite + Reduced azurin + H+ (R00785, EC 1.7.2.1). Catalysed by nitrite reductase (NO-forming): nirK.
3. Nitric oxide <=> Nitrous oxide. 2 Nitric oxide + 2 Ferrocytochrome c + 2 H+ <=> Nitrous oxide + 2 Ferricytochrome c + H2O (R00294, EC 1.7.2.5). Catalysed by nitric oxide reductase subunit B: INQ41_11265.
4. Nitrous oxide <=> Nitrogen. Nitrogen + 2 Ferricytochrome c + H2O <=> Nitrous oxide + 2 Ferrocytochrome c + 2 H+ (R02804, EC 1.7.2.4). Catalysed by nitrous-oxide reductase: nosZ (INQ41_05875).

## Reaction sequence 56 (genes listed for only part of it)
1. Acetyl-CoA <=> Malonyl-CoA. ATP + Acetyl-CoA + HCO3- <=> ADP + Orthophosphate + Malonyl-CoA (R00742, EC 6.4.1.2). Catalysed by acetyl-CoA carboxylase, biotin carboxylase subunit: accC (INQ41_01860); acetyl-CoA carboxylase carboxyl transferase subunit alpha: INQ41_09430; acetyl-CoA carboxylase carboxyl transferase subunit beta: INQ41_08515.
2. Malonyl-CoA <=> Malonyl-[acyl-carrier protein]. Malonyl-CoA + Acyl-carrier protein <=> CoA + Malonyl-[acyl-carrier protein] (R01626, EC 2.3.1.39). Catalysed by [acyl-carrier-protein] S-malonyltransferase: fabD (INQ41_09730).
3. From the substrate of step 1: Acetyl-CoA <=> Acetyl-[acyl-carrier protein]. Reaction R01624.
4. Acetyl-[acyl-carrier protein] + Malonyl-[acyl-carrier protein] <=> Acetoacetyl-[acp]. Reaction R04355 (INQ41_00635, fabB, fabF), as in step 1 of reaction sequence 1.
* Alternative to steps 3-4: Acetyl-CoA + Malonyl-[acyl-carrier protein] <=> Acetoacetyl-[acp]. Acetyl-CoA + Malonyl-[acyl-carrier protein] <=> Acetoacetyl-[acp] + CoA + CO2 (R10707, EC 2.3.1.180). Catalysed by 3-oxoacyl-[acyl-carrier-protein] synthase III: INQ41_05835, INQ41_09735.

## Reaction sequence 57 (genes listed for only part of it)
1. AMP <=> IMP. Reaction R00181.
2. IMP <=> Inosine. IMP + H2O <=> Inosine + Orthophosphate (R01126, EC 3.1.3.5). Catalysed by 5'-nucleotidase: INQ41_07880; 5'/3'-nucleotidase: surE (INQ41_03995).
3. From the substrate of step 1: AMP <=> Adenosine. AMP + H2O <=> Adenosine + Orthophosphate (R00183, EC 3.1.3.5). Catalysed by 5'-nucleotidase: INQ41_07880; 5'/3'-nucleotidase: surE.
4. Adenosine <=> Inosine. Adenosine + H2O <=> Inosine + Ammonia (R01560, EC 3.5.4.4). Catalysed by purine-nucleoside/S-methyl-5'-thioadenosine phosphorylase / adenosine deaminase: pgeF.
5. Inosine <=> Hypoxanthine. Inosine + Orthophosphate <=> Hypoxanthine + alpha-D-Ribose 1-phosphate (R01863, EC 2.4.2.1). Catalysed by purine-nucleoside/S-methyl-5'-thioadenosine phosphorylase / adenosine deaminase: pgeF.
6. Hypoxanthine <=> Xanthine. Reaction R01768 or R01769.
7. Xanthine <=> Urate. Reaction R02103 or R02107.

## Reaction sequence 58 (genes listed for only part of it)
1. Tetrahydrofolate <=> 5,10-Methylenetetrahydrofolate. 5,10-Methylenetetrahydrofolate + Glycine + H2O <=> Tetrahydrofolate + L-Serine (R00945, EC 2.1.2.1). Catalysed by glycine hydroxymethyltransferase: INQ41_02245.
2. 5,10-Methylenetetrahydrofolate <=> 5,10-Methenyltetrahydrofolate. 5,10-Methylenetetrahydrofolate + NADP+ <=> 5,10-Methenyltetrahydrofolate + NADPH (R01220, EC 1.5.1.5). Catalysed by methylenetetrahydrofolate dehydrogenase (NADP+) / methenyltetrahydrofolate cyclohydrolase: folD (INQ41_07295).
3. 5,10-Methenyltetrahydrofolate <=> 10-Formyltetrahydrofolate. 5,10-Methenyltetrahydrofolate + H2O <=> 10-Formyltetrahydrofolate + H+ (R01655, EC 3.5.4.9). Catalysed by methylenetetrahydrofolate dehydrogenase (NADP+) / methenyltetrahydrofolate cyclohydrolase: folD.
4. 10-Formyltetrahydrofolate <=> Tetrahydrofolate. Reaction R00943.

## Reaction sequence 59 (genes listed for only part of it)
1. Pantothenate <=> D-4'-Phosphopantothenate. ATP + Pantothenate <=> ADP + D-4'-Phosphopantothenate (R03018, EC 2.7.1.33). Catalysed by type III pantothenate kinase: INQ41_01575.
2. D-4'-Phosphopantothenate <=> (R)-4'-Phosphopantothenoyl-L-cysteine. Reaction R04230 or R04231.
3. (R)-4'-Phosphopantothenoyl-L-cysteine <=> Pantetheine 4'-phosphate. Reaction R03269.
4. Pantetheine 4'-phosphate <=> Dephospho-CoA. ATP + Pantetheine 4'-phosphate <=> Diphosphate + Dephospho-CoA (R03035, EC 2.7.7.3). Catalysed by pantetheine-phosphate adenylyltransferase: coaD (INQ41_04955).
5. Dephospho-CoA <=> CoA. ATP + Dephospho-CoA <=> ADP + CoA (R00130, EC 2.7.1.24). Catalysed by dephospho-CoA kinase: INQ41_10395.

## Reaction sequence 60 (genes listed for only part of it)
1. Pimeloyl-[acyl-carrier protein] <=> 8-Amino-7-oxononanoate. Pimeloyl-[acyl-carrier protein] + L-Alanine <=> 8-Amino-7-oxononanoate + Acyl-carrier protein + CO2 (R10124, EC 2.3.1.47). Catalysed by 8-amino-7-oxononanoate synthase: INQ41_12610.
2. New starting compound: Pimeloyl-CoA <=> 8-Amino-7-oxononanoate. Pimeloyl-CoA + L-Alanine <=> 8-Amino-7-oxononanoate + CoA + CO2 (R03210, EC 2.3.1.47). Catalysed by 8-amino-7-oxononanoate synthase: INQ41_12610.
3. 8-Amino-7-oxononanoate <=> 7,8-Diaminononanoate. Reaction R03231.
4. 7,8-Diaminononanoate <=> Dethiobiotin. Reaction R03182.
5. Dethiobiotin <=> Biotin. Dethiobiotin + Sulfur donor + 2 S-Adenosyl-L-methionine + 2 e- + 2 H+ <=> Biotin + 2 L-Methionine + 2 5'-Deoxyadenosine (R01078, EC 2.8.1.6). Catalysed by biotin synthase: bioB (INQ41_12615).

## Reaction sequence 61 (genes listed for only part of it)
1. Pyruvate <=> (R)-2-Methylmalate. Reaction R07399.
2. (R)-2-Methylmalate <=> 2-Methylmaleate. (R)-2-Methylmalate <=> 2-Methylmaleate + H2O (R03896, EC 4.2.1.35). Catalysed by 3-isopropylmalate/(R)-2-methylmalate dehydratase large subunit: INQ41_12860; 3-isopropylmalate/(R)-2-methylmalate dehydratase small subunit: leuD (INQ41_02845), INQ41_12865.
3. 2-Methylmaleate <=> D-erythro-3-Methylmalate. 2-Methylmaleate + H2O <=> D-erythro-3-Methylmalate (R03898, EC 4.2.1.35). Catalysed by 3-isopropylmalate/(R)-2-methylmalate dehydratase large subunit: INQ41_12860; 3-isopropylmalate/(R)-2-methylmalate dehydratase small subunit: leuD, INQ41_12865.
4. D-erythro-3-Methylmalate <=> 2-Oxobutanoate. 2-Oxobutanoate + CO2 + NADH + H+ <=> D-erythro-3-Methylmalate + NAD+ (R00994, EC 1.1.1.85). Catalysed by 3-isopropylmalate dehydrogenase: leuB (INQ41_02840).

## Reaction sequence 62 (genes listed for only part of it)
1. 3-Methyl-2-oxobutanoic acid + Acetyl-CoA <=> alpha-Isopropylmalate. Reaction R01213.
2. alpha-Isopropylmalate => (2R,3S)-3-Isopropylmalate. alpha-Isopropylmalate <=> 2-Isopropylmaleate + H2O (R03968, EC 4.2.1.33). Catalysed by 3-isopropylmalate/(R)-2-methylmalate dehydratase large subunit: INQ41_12860; 3-isopropylmalate/(R)-2-methylmalate dehydratase small subunit: leuD, INQ41_12865. Then: (2R,3S)-3-Isopropylmalate <=> 2-Isopropylmaleate + H2O (R04001, EC 4.2.1.33). Catalysed by 3-isopropylmalate/(R)-2-methylmalate dehydratase large subunit: INQ41_12860; 3-isopropylmalate/(R)-2-methylmalate dehydratase small subunit: leuD, INQ41_12865.
3. (2R,3S)-3-Isopropylmalate <=> 4-Methyl-2-oxopentanoate. (2R,3S)-3-Isopropylmalate + NAD+ <=> (2S)-2-Isopropyl-3-oxosuccinate + NADH + H+ (R04426, EC 1.1.1.85). Catalysed by 3-isopropylmalate dehydrogenase: leuB. Then: 4-Methyl-2-oxopentanoate + CO2 <=> (2S)-2-Isopropyl-3-oxosuccinate (R01652). Non-enzymatic.

## Reaction sequence 63 (genes listed for only part of it)
1. D-Glucose 1-phosphate <=> dTDP-glucose. dTTP + D-Glucose 1-phosphate <=> Diphosphate + dTDP-glucose (R02328, EC 2.7.7.24). Catalysed by glucose-1-phosphate thymidylyltransferase: rfbA (INQ41_04435).
2. dTDP-glucose <=> dTDP-4-oxo-6-deoxy-D-glucose. dTDP-glucose <=> dTDP-4-oxo-6-deoxy-D-glucose + H2O (R06513, EC 4.2.1.46). Catalysed by dTDP-glucose 4,6-dehydratase: rfbB (INQ41_04430).
3. dTDP-4-oxo-6-deoxy-D-glucose <=> dTDP-4-dehydro-beta-L-rhamnose. Reaction R06514.
4. dTDP-4-dehydro-beta-L-rhamnose <=> dTDP-L-rhamnose. dTDP-L-rhamnose + NADP+ <=> dTDP-4-dehydro-beta-L-rhamnose + NADPH + H+ (R02777, EC 1.1.1.133). Catalysed by dTDP-4-dehydrorhamnose reductase: rfbD (INQ41_04440).

## Reaction sequence 64 (genes listed for only part of it)
1. 3-Phospho-D-glycerate <=> 3-Phosphonooxypyruvate. 3-Phospho-D-glycerate + NAD+ <=> 3-Phosphonooxypyruvate + NADH + H+ (R01513, EC 1.1.1.95). Catalysed by D-3-phosphoglycerate dehydrogenase / 2-oxoglutarate reductase: serA (INQ41_05505).
2. 3-Phosphonooxypyruvate <=> O-Phospho-L-serine. O-Phospho-L-serine + 2-Oxoglutarate <=> 3-Phosphonooxypyruvate + L-Glutamate (R04173, EC 2.6.1.52). Catalysed by phosphoserine aminotransferase: serC.
3. O-Phospho-L-serine <=> L-Serine. Reaction R00582.

## Reaction sequence 65 (genes listed for only part of it)
1. Dimethylallyl diphosphate + Isopentenyl diphosphate <=> Geranyl diphosphate. Dimethylallyl diphosphate + Isopentenyl diphosphate <=> Diphosphate + Geranyl diphosphate (R01658, EC 2.5.1.1). Catalysed by farnesyl diphosphate synthase: INQ41_09450.
2. Geranyl diphosphate + Isopentenyl diphosphate <=> trans,trans-Farnesyl diphosphate. Geranyl diphosphate + Isopentenyl diphosphate <=> Diphosphate + trans,trans-Farnesyl diphosphate (R02003, EC 2.5.1.10). Catalysed by farnesyl diphosphate synthase: INQ41_09450.
3. trans,trans-Farnesyl diphosphate + Isopentenyl diphosphate <=> Geranylgeranyl diphosphate. Reaction R02061.

## Reaction sequence 66 (genes listed for only part of it)
1. alpha-D-Glucose <=> alpha-D-Glucose 6-phosphate. Reaction R01786 or R02189.
2. alpha-D-Glucose 6-phosphate <=> D-Glucose 1-phosphate. D-Glucose 1-phosphate <=> alpha-D-Glucose 6-phosphate (R00959, EC 5.4.2.2). Catalysed by phosphoglucomutase: INQ41_07145; phosphomannomutase / phosphoglucomutase: INQ41_00820.
3. D-Glucose 1-phosphate <=> UDP-glucose. UTP + D-Glucose 1-phosphate <=> Diphosphate + UDP-glucose (R00289, EC 2.7.7.9). Catalysed by UTP--glucose-1-phosphate uridylyltransferase: galU (INQ41_06475).

## Reaction sequence 67 (genes listed for only part of it)
1. GMP <=> Guanosine. GMP + H2O <=> Guanosine + Orthophosphate (R01227, EC 3.1.3.5). Catalysed by 5'-nucleotidase: INQ41_07880; 5'/3'-nucleotidase: surE.
2. Guanosine <=> Guanine. Guanosine + Orthophosphate <=> Guanine + alpha-D-Ribose 1-phosphate (R02147, EC 2.4.2.1). Catalysed by purine-nucleoside/S-methyl-5'-thioadenosine phosphorylase / adenosine deaminase: pgeF.
3. Guanine <=> Xanthine. Reaction R01676.
4. Xanthine <=> Urate. Reaction R02103 or R02107.

## Reaction sequence 68 (genes listed for only part of it)
1. UDP-N-acetyl-alpha-D-glucosamine <=> UDP-N-acetyl-2-amino-2-deoxy-D-glucuronate. UDP-N-acetyl-alpha-D-glucosamine + 2 NAD+ + H2O <=> UDP-N-acetyl-2-amino-2-deoxy-D-glucuronate + 2 NADH + 2 H+ (R00421, EC 1.1.1.136). Catalysed by UDP-N-acetyl-D-glucosamine/UDP-N-acetyl-D-galactosamine dehydrogenase: INQ41_08985.
2. UDP-N-acetyl-2-amino-2-deoxy-D-glucuronate <=> UDP-N-acetyl-D-galactosaminuronic acid. Reaction R08706.
3. From the substrate of step 1: UDP-N-acetyl-alpha-D-glucosamine <=> UDP-N-acetyl-D-galactosamine. Reaction R00418.
4. UDP-N-acetyl-D-galactosamine <=> UDP-N-acetyl-D-galactosaminuronic acid. UDP-N-acetyl-D-galactosamine + 2 NAD+ + H2O <=> UDP-N-acetyl-D-galactosaminuronic acid + 2 NADH + 2 H+ (R06894, EC 1.1.1.-). Catalysed by UDP-N-acetyl-D-glucosamine/UDP-N-acetyl-D-galactosamine dehydrogenase: INQ41_08985.

## Further reactions
* 3-Hydroxypropionyl-CoA <=> Propenoyl-CoA. 3-Hydroxypropionyl-CoA <=> Propenoyl-CoA + H2O (R03045, EC 4.2.1.17). Catalysed by 3-hydroxyacyl-CoA dehydrogenase / enoyl-CoA hydratase / 3-hydroxybutyryl-CoA epimerase: INQ41_09680.
* (3S)-Citramalyl-CoA <=> Acetyl-CoA + Pyruvate (R00237, EC 4.1.3.25). Catalysed by (S)-citramalyl-CoA lyase: INQ41_12740.
* 2-Hydroxymuconate semialdehyde <=> 2-Hydroxymuconate. 2-Hydroxymuconate semialdehyde + NAD+ + H2O <=> 2-Hydroxymuconate + NADH + H+ (R02762, EC 1.2.1.85). Catalysed by aminomuconate-semialdehyde/2-hydroxymuconate-6-semialdehyde dehydrogenase: INQ41_07790.
* 2-Hydroxy-5-methyl-cis,cis-muconic semialdehyde <=> 2-Hydroxy-5-methyl-cis,cis-muconate. 2-Hydroxy-5-methyl-cis,cis-muconic semialdehyde + NAD+ + H2O <=> 2-Hydroxy-5-methyl-cis,cis-muconate + NADH + H+ (R05353, EC 1.2.1.85). Catalysed by aminomuconate-semialdehyde/2-hydroxymuconate-6-semialdehyde dehydrogenase: INQ41_07790.
* 3-Oxo-OPC8-CoA <=> OPC6-CoA. OPC6-CoA + Acetyl-CoA <=> CoA + 3-Oxo-OPC8-CoA (R07891, EC 2.3.1.16). Catalysed by acetyl-CoA acyltransferase: INQ41_06480.
* 3-Oxo-OPC6-CoA <=> OPC4-CoA. OPC4-CoA + Acetyl-CoA <=> CoA + 3-Oxo-OPC6-CoA (R07895, EC 2.3.1.16). Catalysed by acetyl-CoA acyltransferase: INQ41_06480.
* 3-Oxo-OPC4-CoA <=> (+)-7-Isojasmonic acid CoA. (+)-7-Isojasmonic acid CoA + Acetyl-CoA <=> CoA + 3-Oxo-OPC4-CoA (R07899, EC 2.3.1.16). Catalysed by acetyl-CoA acyltransferase: INQ41_06480.
* Acetoacetyl-CoA <=> (R)-3-Hydroxybutanoyl-CoA. (R)-3-Hydroxybutanoyl-CoA + NADP+ <=> Acetoacetyl-CoA + NADPH + H+ (R01977, EC 1.1.1.36). Catalysed by acetoacetyl-CoA reductase: phbB (INQ41_05190).
* 2-Oxoglutarate <=> L-Glutamate. L-Glutamate + NADP+ + H2O <=> 2-Oxoglutarate + Ammonia + NADPH + H+ (R00248, EC 1.4.1.4). Catalysed by glutamate dehydrogenase (NADP+): gdhA (INQ41_07730).
* D-Erythrose 4-phosphate + Glycerone phosphate <=> Sedoheptulose 1,7-bisphosphate. Sedoheptulose 1,7-bisphosphate <=> Glycerone phosphate + D-Erythrose 4-phosphate (R01829, EC 4.1.2.13). Catalysed by fructose-bisphosphate aldolase, class I: INQ41_03295.
* Uroporphyrinogen III <=> Precorrin 2. 2 S-Adenosyl-L-methionine + Uroporphyrinogen III <=> 2 S-Adenosyl-L-homocysteine + Precorrin 2 (R03194, EC 2.1.1.107). Catalysed by uroporphyrin-III C-methyltransferase: INQ41_00445.
* Glutarate <=> Glutaryl-CoA. Glutarate + Succinyl-CoA <=> Glutaryl-CoA + Succinate (R13035, EC 2.8.3.-). Catalysed by glutaryl-CoA transferase: INQ41_12880.
* Glutaryl-CoA <=> Crotonoyl-CoA. Glutaryl-CoA + Electron-transferring flavoprotein <=> Crotonoyl-CoA + Reduced electron-transferring flavoprotein + CO2 (R02488, EC 1.3.8.6). Catalysed by glutaryl-CoA dehydrogenase: INQ41_08355, INQ41_12675.
* 1,4-Dihydroxy-2-naphthoyl-CoA <=> 1,4-Dihydroxy-2-naphthoate. 1,4-Dihydroxy-2-naphthoyl-CoA + H2O <=> 1,4-Dihydroxy-2-naphthoate + CoA (R07262, EC 3.1.2.28). Catalysed by 1,4-dihydroxy-2-naphthoyl-CoA hydrolase: INQ41_00370.
* Glycolate + Oxygen <=> Glyoxylate + Hydrogen peroxide (R00475, EC 1.1.3.15). Catalysed by glycolate dehydrogenase FAD-linked subunit: INQ41_13015; glycolate dehydrogenase iron-sulfur subunit: INQ41_11190.
* Thiamin monophosphate <=> Thiamin diphosphate. ATP + Thiamin monophosphate <=> ADP + Thiamin diphosphate (R00617, EC 2.7.4.16). Catalysed by thiamine-monophosphate kinase: thiL (INQ41_02290).
* Demethylmenaquinol <=> Menaquinol. Demethylmenaquinol + S-Adenosyl-L-methionine <=> Menaquinol + S-Adenosyl-L-homocysteine (R09736, EC 2.1.1.163). Catalysed by demethylmenaquinone methyltransferase / 2-methoxy-6-polyprenyl-1,4-benzoquinol methylase: ubiE.
* Cob(II)yrinate a,c diamide <=> Adenosyl cobyrinate a,c diamide. 2 ATP + 2 Cob(II)yrinate a,c diamide + [Reduced NADPH---hemoprotein reductase] <=> 2 Triphosphate + 2 Adenosyl cobyrinate a,c diamide + [Oxidized NADPH---hemoprotein reductase] (R12184, EC 2.5.1.17). Catalysed by cob(I)alamin adenosyltransferase: INQ41_10655.
* Phenylacetic acid <=> Phenylacetyl-CoA. ATP + Phenylacetic acid + CoA <=> AMP + Diphosphate + Phenylacetyl-CoA (R02539, EC 6.2.1.30). Catalysed by phenylacetate-CoA ligase: INQ41_12890.
* 5-Carboxy-2-pentenoyl-CoA <=> (3S)-3-Hydroxyadipyl-CoA. 5-Carboxy-2-pentenoyl-CoA + H2O <=> (3S)-3-Hydroxyadipyl-CoA (R06942, EC 4.2.1.17). Catalysed by 3-hydroxyacyl-CoA dehydrogenase / enoyl-CoA hydratase / 3-hydroxybutyryl-CoA epimerase: INQ41_09680.
* (3S)-3-Hydroxyadipyl-CoA <=> 3-Oxoadipyl-CoA. (3S)-3-Hydroxyadipyl-CoA + NAD+ <=> 3-Oxoadipyl-CoA + NADH + H+ (R06941, EC 1.1.1.35). Catalysed by 3-hydroxyacyl-CoA dehydrogenase / enoyl-CoA hydratase / 3-hydroxybutyryl-CoA epimerase: INQ41_09680.
* 3-Oxoadipyl-CoA <=> Succinyl-CoA. Succinyl-CoA + Acetyl-CoA <=> CoA + 3-Oxoadipyl-CoA (R00829, EC 2.3.1.16). Catalysed by acetyl-CoA acyltransferase: INQ41_06480.
* Coproporphyrin III <=> Fe-coproporphyrin III. Fe-coproporphyrin III + 2 H+ <=> Coproporphyrin III + Fe2+ (R11329, EC 4.99.1.9). Catalysed by protoporphyrin/coproporphyrin ferrochelatase: hemH.
* Oxaloacetate <=> L-Aspartate. L-Aspartate + 2-Oxoglutarate <=> Oxaloacetate + L-Glutamate (R00355, EC 2.6.1.1). Catalysed by aspartate aminotransferase: INQ41_02640.
* Pyruvate <=> L-Alanine. L-Alanine + 2-Oxoglutarate <=> Pyruvate + L-Glutamate (R00258, EC 2.6.1.2). Catalysed by alanine-synthesizing transaminase: INQ41_11610.
* Indoleglycerol phosphate <=> Indole. Indoleglycerol phosphate <=> Indole + D-Glyceraldehyde 3-phosphate (R02340, EC 4.2.1.20). Catalysed by tryptophan synthase alpha chain: INQ41_08520; tryptophan synthase beta chain: trpB.
* Acetate <=> Acetyl phosphate. ATP + Acetate <=> ADP + Acetyl phosphate (R00315, EC 2.7.2.1). Catalysed by acetate kinase: INQ41_05340, INQ41_06740.
* Acetate <=> Acetyl-CoA. ATP + Acetate + CoA <=> AMP + Diphosphate + Acetyl-CoA (R00235, EC 6.2.1.1). Catalysed by acetyl-CoA synthetase: acs (INQ41_01235).
* 5,10-Methylenetetrahydrofolate <=> 5-Methyltetrahydrofolate. 5-Methyltetrahydrofolate + NAD+ <=> 5,10-Methylenetetrahydrofolate + NADH + H+ (R07168, EC 1.5.1.54). Catalysed by methylenetetrahydrofolate reductase (NADH): metF (INQ41_02760).
* Thiamin monophosphate <=> Thiamine. Thiamin monophosphate + H2O <=> Thiamine + Orthophosphate (R02135, EC 3.1.3.1, 3.1.3.100). Catalysed by alkaline phosphatase: INQ41_03900; ribosome biogenesis GTPase / thiamine phosphate phosphatase: rsgA (INQ41_11615).
* Maleamate <=> Maleic acid. Maleic acid + Ammonia <=> Maleamate + H2O (R03540, EC 3.5.1.107). Catalysed by maleamate amidohydrolase: INQ41_12765.
* L-Threonine <=> 2-Oxobutanoate. L-Threonine <=> 2-Oxobutanoate + Ammonia (R00996, EC 4.3.1.19). Catalysed by threonine dehydratase: INQ41_02855, INQ41_12590.
* L-Cystathionine <=> L-Cysteine. L-Cystathionine + H2O <=> L-Cysteine + Ammonia + 2-Oxobutanoate (R01001, EC 4.4.1.1). Catalysed by cystathionine gamma-lyase: INQ41_11135.
* 7,8-Dihydroneopterin 3'-triphosphate <=> 6-Pyruvoyltetrahydropterin. 7,8-Dihydroneopterin 3'-triphosphate <=> 6-Pyruvoyltetrahydropterin + Triphosphate (R04286, EC 4.2.3.12). Catalysed by 6-pyruvoyltetrahydropterin/6-carboxytetrahydropterin synthase: queD.
* Ammonia <=> L-Glutamine. ATP + L-Glutamate + Ammonia <=> ADP + Orthophosphate + L-Glutamine (R00253, EC 6.3.1.2). Catalysed by glutamine synthetase: glnA (INQ41_00400).
* (2R)-3-Sulfolactate <=> 3-Sulfopyruvate. (2R)-3-Sulfolactate + NAD+ <=> 3-Sulfopyruvate + NADH + H+ (R07136, EC 1.1.1.37). Catalysed by malate dehydrogenase: INQ41_02645.
* N-Acetylornithine <=> L-Ornithine. N-Acetylornithine + H2O <=> Acetate + L-Ornithine (R00669, EC 3.5.1.16). Catalysed by acetylornithine deacetylase: INQ41_05290.
* L-Arginine <=> L-Ornithine + Urea. L-Arginine + H2O <=> L-Ornithine + Urea (R00551, EC 3.5.3.1). Catalysed by arginase: rocF (INQ41_01590).
* O-Phospho-L-homoserine <=> L-Threonine. O-Phospho-L-homoserine + H2O <=> L-Threonine + Orthophosphate (R01466, EC 4.2.3.1). Catalysed by threonine synthase: thrC (INQ41_02825).
* Acetoacetate <=> (R)-3-Hydroxybutanoate. (R)-3-Hydroxybutanoate + NAD+ <=> Acetoacetate + NADH + H+ (R01361, EC 1.1.1.30). Catalysed by 3-hydroxybutyrate dehydrogenase: INQ41_04385.
* 1-Dephospho-KDO2-lipid A <=> 1-PEtN-KDO2-lipid A. Phosphatidylethanolamine + 1-Dephospho-KDO2-lipid A <=> Diacylglycerol + 1-PEtN-KDO2-lipid A (R12202, EC 2.7.8.43). Catalysed by lipid A ethanolaminephosphotransferase: INQ41_07165.
* L-Serine <=> Pyruvate. L-Serine <=> Pyruvate + Ammonia (R00220, EC 4.3.1.17, 4.3.1.19). Catalysed by L-serine dehydratase: INQ41_10345; threonine dehydratase: INQ41_02855, INQ41_12590.
* L-Histidine <=> Hercynine. L-Histidine + 3 S-Adenosyl-L-methionine + H+ <=> Hercynine + 3 S-Adenosyl-L-homocysteine (R01169, EC 2.1.1.44). Catalysed by L-histidine Nalpha-methyltransferase: egtD (INQ41_00210).
* 1D-myo-Inositol 3-phosphate <=> myo-Inositol. 1D-myo-Inositol 3-phosphate + H2O <=> myo-Inositol + Orthophosphate (R01187, EC 3.1.3.25). Catalysed by myo-inositol-1(or 4)-monophosphatase: INQ41_05020.
* L-Arginine <=> Agmatine. L-Arginine <=> Agmatine + CO2 (R00566, EC 4.1.1.19). Catalysed by arginine decarboxylase: speA (INQ41_12475).
* N-Acetylputrescine <=> N4-Acetylaminobutanal. N-Acetylputrescine + H2O + Oxygen <=> N4-Acetylaminobutanal + Ammonia + Hydrogen peroxide (R04025, EC 1.4.3.4). Catalysed by monoamine oxidase: INQ41_12685.
* (S)-Malate <=> Pyruvate + CO2. (S)-Malate + NADP+ <=> Pyruvate + CO2 + NADPH + H+ (R00216, EC 1.1.1.40). Catalysed by malate dehydrogenase (oxaloacetate-decarboxylating)(NADP+): INQ41_11660.
* Sulfite <=> Hydrogen sulfide. Hydrogen sulfide + 3 NADP+ + 3 H2O <=> Sulfite + 3 NADPH + 3 H+ (R00858, EC 1.8.1.2). Catalysed by sulfite reductase (NADPH) flavoprotein alpha-component: INQ41_04305, INQ41_07210.
* sn-Glycerol 3-phosphate <=> 1-Acyl-sn-glycerol 3-phosphate. sn-Glycerol 3-phosphate + Acyl-CoA <=> 1-Acyl-sn-glycerol 3-phosphate + CoA (R00851, EC 2.3.1.15). Catalysed by glycerol-3-phosphate O-acyltransferase: plsB (INQ41_12360).
* (S)-1-Pyrroline-5-carboxylate <=> L-Proline. L-Proline + NAD+ <=> (S)-1-Pyrroline-5-carboxylate + NADH + H+ (R01248, EC 1.5.1.2). Catalysed by pyrroline-5-carboxylate reductase: INQ41_10260.
* 3-(Methylthio)propanoyl-CoA <=> 3-(Methylthio)acryloyl-CoA. 3-(Methylthio)propanoyl-CoA + Acceptor <=> 3-(Methylthio)acryloyl-CoA + Reduced acceptor (R11130, EC 1.3.99.41). Catalysed by 3-(methylsulfanyl)propanoyl-CoA dehydrogenase: INQ41_04880.
* dTDP-4-oxo-6-deoxy-D-glucose <=> dTDP-4-amino-4,6-dideoxy-D-galactose. dTDP-4-amino-4,6-dideoxy-D-galactose + 2-Oxoglutarate <=> dTDP-4-oxo-6-deoxy-D-glucose + L-Glutamate (R04438, EC 2.6.1.59). Catalysed by dTDP-4-amino-4,6-dideoxygalactose transaminase: rffA (INQ41_11100).
* Prephenate <=> L-Arogenate. Oxaloacetate + L-Arogenate <=> L-Aspartate + Prephenate (R01731, EC 2.6.1.57). Catalysed by aromatic-amino-acid transaminase: INQ41_08165.
* L-Arogenate <=> L-Phenylalanine. L-Arogenate <=> L-Phenylalanine + H2O + CO2 (R00691, EC 4.2.1.51). Catalysed by chorismate mutase / prephenate dehydratase: pheA.
* D-Glucose 1-phosphate <=> D-Glucose 6-phosphate (R08639, EC 5.4.2.2). Catalysed by phosphoglucomutase: INQ41_07145; phosphomannomutase / phosphoglucomutase: INQ41_00820.
* UDP-N-acetyl-alpha-D-glucosamine <=> UDP-N-acetyl-D-mannosamine (R00420, EC 5.1.3.14). Catalysed by UDP-N-acetylglucosamine 2-epimerase (non-hydrolysing): wecB (INQ41_11115).
* Hexadecanoic acid <=> Palmitoyl-CoA. ATP + Hexadecanoic acid + CoA <=> AMP + Palmitoyl-CoA + Diphosphate (R01280, EC 6.2.1.3). Catalysed by long-chain-fatty-acid---CoA ligase: INQ41_06530.
* Ubiquinone + NADH + H+ => Ubiquinol + NAD+. Ubiquinone + NADH + H+ + 4 H+ <=> Ubiquinol + NAD+ + 4 H+ (R11945, EC 7.1.1.2). Catalysed by NADH-quinone oxidoreductase subunit A: INQ41_08485; NADH-quinone oxidoreductase subunit B: INQ41_08480; NADH-quinone oxidoreductase subunit C: INQ41_08475; NADH-quinone oxidoreductase subunit D: INQ41_08470; NADH-quinone oxidoreductase subunit E: nuoE (INQ41_08465); NADH-quinone oxidoreductase subunit F: nuoF (INQ41_08460); NADH-quinone oxidoreductase subunit G: INQ41_08455; NADH-quinone oxidoreductase subunit H: nuoH (INQ41_08450); NADH-quinone oxidoreductase subunit I: nuoI (INQ41_08445); NADH-quinone oxidoreductase subunit J: INQ41_08440; NADH-quinone oxidoreductase subunit K: nuoK (INQ41_08435); NADH-quinone oxidoreductase subunit L: nuoL (INQ41_08430); NADH-quinone oxidoreductase subunit M: INQ41_08425; NADH-quinone oxidoreductase subunit N: nuoN (INQ41_08420).
* D-Ribose 5-phosphate <=> 5-Phospho-alpha-D-ribose 1-diphosphate. ATP + D-Ribose 5-phosphate <=> AMP + 5-Phospho-alpha-D-ribose 1-diphosphate (R01049, EC 2.7.6.1). Catalysed by ribose-phosphate pyrophosphokinase: INQ41_02380, INQ41_06760.
* 2-Oxoadipate <=> Glutaryl-CoA. 2-Oxoadipate + CoA + NAD+ <=> Glutaryl-CoA + CO2 + NADH + H+ (R01933, EC 1.2.1.-). Catalysed by dihydrolipoyl dehydrogenase: INQ41_02260, lpdA; 2-oxoglutarate dehydrogenase E2 component (dihydrolipoamide succinyltransferase): sucB.
* Malonyl-[acyl-carrier protein] + Hexadecanoyl-[acp] <=> 3-Oxostearoyl-[acp]. Hexadecanoyl-[acp] + Malonyl-[acyl-carrier protein] <=> 3-Oxostearoyl-[acp] + Acyl-carrier protein + CO2 (R07762, EC 2.3.1.179, 2.3.1.41). Catalysed by 3-oxoacyl-[acyl-carrier-protein] synthase I: INQ41_00635, fabB; 3-oxoacyl-[acyl-carrier-protein] synthase II: fabF.
* 3-Oxostearoyl-[acp] <=> (3R)-3-Hydroxyoctadecanoyl-[acyl-carrier protein]. 3-Oxostearoyl-[acp] + NADPH + H+ <=> (3R)-3-Hydroxyoctadecanoyl-[acyl-carrier protein] + NADP+ (R07763, EC 1.1.1.100). Catalysed by 3-oxoacyl-[acyl-carrier protein] reductase: fabG, INQ41_07785, INQ41_11070.
* (3R)-3-Hydroxyoctadecanoyl-[acyl-carrier protein] <=> (2E)-Octadecenoyl-[acp]. (3R)-3-Hydroxyoctadecanoyl-[acyl-carrier protein] <=> (2E)-Octadecenoyl-[acp] + H2O (R07764, EC 2.3.1.-, 4.2.1.-). Catalysed by 3-hydroxyacyl-[acyl-carrier-protein] dehydratase: fabZ.
* (2E)-Octadecenoyl-[acp] <=> Octadecanoyl-[acyl-carrier protein]. (2E)-Octadecenoyl-[acp] + NADH + H+ <=> Octadecanoyl-[acyl-carrier protein] + NAD+ (R07765, EC 1.3.1.9). Catalysed by enoyl-[acyl-carrier protein] reductase I: INQ41_09870.
* Octanoic acid <=> [Lipoyl-carrier protein E2]-N6-octanoyl-L-lysine. ATP + Octanoic acid + Lipoyl-carrier protein E2 <=> [Lipoyl-carrier protein E2]-N6-octanoyl-L-lysine + AMP + Diphosphate (R12429, EC 6.3.1.20). Catalysed by lipoate---protein ligase: INQ41_07365.
* Retinol <=> Retinal. Retinol + NAD+ <=> Retinal + NADH + H+ (R02124, EC 1.1.1.1). Catalysed by S-(hydroxymethyl)glutathione dehydrogenase / alcohol dehydrogenase: INQ41_02005.

This pathway is Metabolic pathways - Novilysobacter ciconiae.
KEGG pathway lcic01100
